One subsystem of EMBL GEMs Clostridium perfringens ATCC 13124, a genome-scale metabolic model of Clostridium perfringens ATCC 13124: 4 reactions and 4 genes.
The model file names no subsystems; reactions are grouped by the subsystem or pathway that their identifiers have in BiGG, VMH, KEGG or MetaCyc, so a group may be only a fragment of its pathway.

1. Glutamine synthetase, EC 6.3.1.2
   ATP + L-Glutamate + Ammonium -> ADP + L-Glutamine + H+ + Phosphate  (cytosol)
   Genes: WP_003456676.1

2. Glutaminase, EC 6.3.5.5
   L-Glutamine + H2O -> L-Glutamate + Ammonium  (cytosol)
   Genes: glsA

3. Glutamate Decarboxylase, EC 4.1.1.15
   L-Glutamate + H+ -> 4-Aminobutanoate + CO2  (cytosol)
   Genes: I6G60_RS05045

4. Glutamate dehydrogenase (NADP), EC 1.4.1.4
   L-Glutamate + H2O + NADP+ <-> 2-Oxoglutarate + H+ + NADPH + Ammonium  (cytosol)
   Genes: WP_003474084.1

Subsystem: Glutamate metabolism